AGORA2 Turicibacter sp H121: Arginine and proline metabolism
Organism: Turicibacter sp H121
5 reactions and 6 genes.

reaction | equation | compartment | EC | gene rule | PMID
5-deoxyadenosine nuclosidase | 5-Deoxyadenosine + Water => 5-deoxyribose + Adenine | cytosol | - | - | -
acetylornithine transaminase | N(2)-acetyl-L-ornithine + 2-Oxoglutarate <=> 2-acetamido-5-oxopentanoate + L-glutamate | cytosol | 2.6.1.11 | AT726_RS02050 | -
L-Erythro-4-Hydroxyglutamate:2-Oxoglutarate Aminotransferase | 2-Oxoglutarate + erythro-4-hydroxy-L-glutamate(1-) => 4-hydroxy-2-oxoglutarate(2-) + L-glutamate | cytosol | 2.6.1.1 | AT726_RS07865 or AT726_RS11965 or AT726_RS07555 | -
2-dehydro-3-deoxy-phosphogluconate aldolase | 4-hydroxy-2-oxoglutarate(2-) <=> glyoxylate + Pyruvate | cytosol | 4.1.2.14 | AT726_RS00010 and AT726_RS00010 | -
methylthioadenosine nucleosidase | 5-Methylthioadenosine + Water => 5-Methylthio-D-ribose + Adenine | cytosol | 3.2.2.16 | AT726_RS00185 and AT726_RS00185 | -

Genes: AT726_RS02050, AT726_RS00010, AT726_RS07865, AT726_RS11965, AT726_RS07555, AT726_RS00185